Valine, leucine, and isoleucine metabolism in Lactobacillus delbrueckii subsp bulgaricus 2038
Subsystem of AGORA2 Lactobacillus delbrueckii subsp bulgaricus 2038, a genome-scale metabolic model of Lactobacillus delbrueckii subsp bulgaricus 2038, version 2.01. It holds 6 reactions and 3 genes.
Reactions are grouped by the subsystem they have in other AGORA2 strains.

1. Isoleucine Transaminase (ILETA), EC 2.6.1.42
   2-Oxoglutarate + L-isoleucine <-> 3-methyl-2-oxopentanoate + L-glutamate  (cytoplasm)
   Genes: 353496.3.1229_18.peg

2. 2-oxoisovalerate dehydrogenase (acylating; 3-methyl-2-oxopentanoate) (OIVD3), EC 1.2.1.25
   3-methyl-2-oxopentanoate + CoA + NAD+ -> 2-methylbutanoyl-CoA(4-) + CO2 + NADH  (cytoplasm)

3. Leucine Transaminase (LEUTA), EC 2.6.1.42, 2.6.1.6, 2.6.1.67
   2-Oxoglutarate + L-leucine <-> 4-methyl-2-oxopentanoate + L-glutamate  (cytoplasm)
   Genes: 353496.3.1229_18.peg

4. 2-oxoisovalerate dehydrogenase (acylating; 4-methyl-2-oxopentaoate) (OIVD1r), EC 1.2.1.25
   4-methyl-2-oxopentanoate + CoA + NAD+ <-> CO2 + Isovaleryl-CoA + NADH  (cytoplasm)

5. Valine Transaminase (VALTA), EC 2.6.1.42, 2.6.1.6
   2-Oxoglutarate + L-valine <-> 3-methyl-2-oxobutanoate + L-glutamate  (cytoplasm)
   Genes: 353496.3.1229_18.peg

6. 2-Methylacetyl-CoA thiolase (MACCOAT), EC 2.3.1.16
   2-methylacetoacetyl-CoA(4-) + CoA -> Acetyl-CoA + Propanoyl-CoA  (cytoplasm)
   Genes: WP_014564823.1 or LBU_RS03795